# Cardiolipin Biosynthesis CL(a-13:0/a-13:0/21:0/a-21:0) (SMP0349885)

Organism: Homo sapiens
Category: Metabolite Pathway / Metabolic

## Reactions among these elements
1. Dihydroxyacetone phosphate + NADH => Glycerol 3-phosphate + NAD; catalysed by Glycerol-3-phosphate dehydrogenase [NAD(+)], cytoplasmic (GPD1)
2. Anteisotridecanoyl-CoA + Glycerol 3-phosphate => Coenzyme A + LysoPA(a-13:0/0:0); catalysed by Glycerol-3-phosphate acyltransferase (GPAM)
3. LysoPA(a-13:0/0:0) + Anteisotridecanoyl-CoA => PA(a-13:0/a-13:0) + Coenzyme A; catalysed by 1-Acyl-sn-glycerol-3-phosphate acyltransferase epsilon (AGPAT5)
4. Cytidine triphosphate + PA(a-13:0/a-13:0) => Pyrophosphate + CDP-DG(a-13:0/a-13:0); catalysed by Phosphatidate cytidylyltransferase 2 (CDS2)
5. CDP-DG(a-13:0/a-13:0) + Glycerol 3-phosphate => PGP(a-13:0/a-13:0) + Cytidine monophosphate; catalysed by CDP-diacylglycerol--glycerol-3-phosphate 3-phosphatidyltransferase, mitochondrial (PGS1)

## Proteins
Glycerol-3-phosphate dehydrogenase [NAD(+)], cytoplasmic (GPD1, P21695); 1-Acyl-sn-glycerol-3-phosphate acyltransferase epsilon (AGPAT5, Q9NUQ2); Phosphatidate cytidylyltransferase 2 (CDS2, O95674); CDP-diacylglycerol--glycerol-3-phosphate 3-phosphatidyltransferase, mitochondrial (PGS1, Q32NB8); Phosphatidylglycerophosphatase and protein-tyrosine phosphatase 1 (PTPMT1, Q8WUK0); Cardiolipin synthase (CRLS1, Q9UJA2); Glycerol-3-phosphate acyltransferase

## Genes in the diagram
GPAM

## Metabolites
Anteisotridecanoyl-CoA; CDP-DG(a-13:0/a-13:0); Coenzyme A; Cytidine monophosphate; Cytidine triphosphate; Dihydroxyacetone phosphate; Glycerol 3-phosphate; Hydrogen Ion; LysoPA(a-13:0/0:0); NAD; NADH; PA(a-13:0/a-13:0); PG(16:0/16:0); PGP(a-13:0/a-13:0); Phosphate; Pyrophosphate; Water

## Summary
Cardiolipin (CL) is an important component of the inner mitochondrial membrane where it constitutes about 20% of the total lipid composition. It is essential for the optimal function of numerous enzymes that are involved in mitochondrial energy metabolism (Wikipedia). Cardiolipin biosynthesis occurs mainly in the mitochondria, but there also exists an alternative synthesis route for CDP-diacylglycerol that takes place in the endoplasmic reticulum. This second route may supplement this pathway. All membrane-localized enzymes are coloured dark green in the image. First, dihydroxyacetone phosphate (or glycerone phosphate) from glycolysis is used by the cytosolic enzyme glycerol-3-phosphate dehydrogenase [NAD(+)] to synthesize sn-glycerol 3-phosphate. Second, the mitochondrial outer membrane enzyme glycerol-3-phosphate acyltransferase esterifies an acyl-group to the sn-1 position of sn-glycerol 3-phosphate to form 1-acyl-sn-glycerol 3-phosphate (lysophosphatidic acid or LPA). Third, the enzyme 1-acyl-sn-glycerol-3-phosphate acyltransferase converts LPA into phosphatidic acid (PA or 1,2-diacyl-sn-glycerol 3-phosphate) by esterifying an acyl-group to the sn-2 position of the glycerol backbone. PA is then transferred to the inner mitochondrial membrane to continue cardiolipin synthesis. Fourth, magnesium-dependent phosphatidate cytidylyltransferase catalyzes the conversion of PA into CDP-diacylglycerol. Fifth, CDP-diacylglycerol--glycerol-3-phosphate 3-phosphatidyltransferase synthesizes phosphatidylglycerophosphate (PGP). Sixth, phosphatidylglycerophosphatase and protein-tyrosine phosphatase dephosphorylates PGP to form phosphatidylglycerol (PG). Last, cardiolipin synthase catalyzes the synthesis of cardiolipin by transferring a phosphatidyl group from a second CDP-diacylglycerol to PG. It requires a divalent metal cation cofactor.

## References
PMID 16678169, PMID 21173190, PMID 22409430, PMID 18238778, PMID 16460752, PMID 24549054, PMID 7772607, PMID 14702039, PMID 17974005